Pathway: Lipoic acid metabolism - Staphylococcus aureus subsp. aureus USA300_TCH1516 (CA-MRSA)
KEGG pathway sax00785
Organism: Staphylococcus aureus subsp. aureus USA300_TCH1516 (CA-MRSA) (Prokaryotes > Bacteria > Bacilli > Staphylococcus)
Derived from the reference map by orthology, which does not show that the pathway is active here.
Class: Metabolism > Metabolism of cofactors and vitamins

## Pyruvate oxidation, pyruvate => acetyl-CoA (module M00307, complete in this genome)
1. Pyruvate + Thiamin diphosphate => 2-(alpha-Hydroxyethyl)thiamine diphosphate. Pyruvate + Thiamin diphosphate <=> 2-(alpha-Hydroxyethyl)thiamine diphosphate + CO2 (R00014, EC 1.2.4.1). Catalysed by pyruvate dehydrogenase E1 component subunit alpha: pdhA (USA300HOU_1036); pyruvate dehydrogenase E1 component subunit beta: phdB (USA300HOU_1037).
2. 2-(alpha-Hydroxyethyl)thiamine diphosphate + Enzyme N6-(lipoyl)lysine <=> [Dihydrolipoyllysine-residue acetyltransferase] S-acetyldihydrolipoyllysine + Thiamin diphosphate (R03270, EC 1.2.4.1). Catalysed by pyruvate dehydrogenase E1 component subunit alpha: pdhA; pyruvate dehydrogenase E1 component subunit beta: phdB.
3. [Dihydrolipoyllysine-residue acetyltransferase] S-acetyldihydrolipoyllysine => Acetyl-CoA + Enzyme N6-(dihydrolipoyl)lysine. Acetyl-CoA + Enzyme N6-(dihydrolipoyl)lysine <=> CoA + [Dihydrolipoyllysine-residue acetyltransferase] S-acetyldihydrolipoyllysine (R02569, EC 2.3.1.12). Catalysed by pyruvate dehydrogenase E2 component (dihydrolipoyllysine-residue acetyltransferase): pdhC (USA300HOU_1038).
  Alternative to steps 1-3: Pyruvate => Acetyl-CoA. Pyruvate + CoA + NAD+ <=> Acetyl-CoA + CO2 + NADH + H+ (R00209, EC 1.2.1.104). Catalysed by pyruvate dehydrogenase E1 component subunit alpha: pdhA; pyruvate dehydrogenase E1 component subunit beta: phdB; dihydrolipoyl dehydrogenase: pdhD (USA300HOU_1039), lpdA (USA300HOU_1520); pyruvate dehydrogenase E2 component (dihydrolipoyllysine-residue acetyltransferase): pdhC.
4. Enzyme N6-(dihydrolipoyl)lysine <=> Enzyme N6-(lipoyl)lysine. Enzyme N6-(dihydrolipoyl)lysine + NAD+ <=> Enzyme N6-(lipoyl)lysine + NADH + H+ (R07618, EC 1.8.1.4). Catalysed by dihydrolipoyl dehydrogenase: pdhD, lpdA.

## Glycine cleavage system (module M00621, complete in this genome)
1. Glycine + Lipoylprotein <=> [Protein]-S8-aminomethyldihydrolipoyllysine + CO2 (R03425, EC 1.4.4.2). Catalysed by glycine cleavage system P protein (glycine dehydrogenase) subunit 1: gcvPA (USA300HOU_1537); glycine cleavage system P protein (glycine dehydrogenase) subunit 2: gcvPB (USA300HOU_1536).
2. [Protein]-S8-aminomethyldihydrolipoyllysine + Tetrahydrofolate <=> Dihydrolipoylprotein + 5,10-Methylenetetrahydrofolate + Ammonia (R04125, EC 2.1.2.10). Catalysed by glycine cleavage system T protein (aminomethyltransferase): gcvT (USA300HOU_1538).
3. Dihydrolipoylprotein <=> Lipoylprotein. Dihydrolipoylprotein + NAD+ <=> Lipoylprotein + NADH + H+ (R03815, EC 1.8.1.4). Catalysed by dihydrolipoyl dehydrogenase: pdhD, lpdA.
4. From the substrate of step 2: Glycine + Tetrahydrofolate => Ammonia + 5,10-Methylenetetrahydrofolate. Glycine + Tetrahydrofolate + NAD+ <=> 5,10-Methylenetetrahydrofolate + Ammonia + CO2 + NADH + H+ (R01221, EC 1.4.1.27). Catalysed by glycine cleavage system P protein (glycine dehydrogenase) subunit 1: gcvPA; glycine cleavage system P protein (glycine dehydrogenase) subunit 2: gcvPB; dihydrolipoyl dehydrogenase: pdhD, lpdA; glycine cleavage system T protein (aminomethyltransferase): gcvT; glycine cleavage system H protein: gcvH (USA300HOU_0840).

## Lipoic acid biosynthesis, animals and bacteria, octanoyl-ACP => dihydrolipoyl-H => dihydrolipoyl-E2 (module M00883, complete in this genome)
1. Octanoyl-[acp] => [Glycine cleavage system H]-N6-octanoyl-L-lysine. Octanoyl-[acp] + Glycine cleavage system H <=> [Glycine cleavage system H]-N6-octanoyl-L-lysine + Acyl-carrier protein (R12428, EC 2.3.1.181). Catalysed by lipoyl(octanoyl) transferase: USA300HOU_1534.
2. [Glycine cleavage system H]-N6-octanoyl-L-lysine => Dihydrolipoylprotein. [Glycine cleavage system H]-N6-octanoyl-L-lysine + [Fe-S] cluster scaffold protein carrying a [4Fe-4S]2+ cluster + 2 S-Adenosyl-L-methionine + 2 Reduced [2Fe-2S] ferredoxin + 8 H+ <=> Dihydrolipoylprotein + [Fe-S] cluster scaffold protein + 2 Hydrogen sulfide + 4 Fe2+ + 2 L-Methionine + 2 5'-Deoxyadenosine + 2 Oxidized [2Fe-2S] ferredoxin (R12424, EC 2.8.1.8). Catalysed by lipoyl synthase: lipA (USA300HOU_0885).
3. Dihydrolipoylprotein => Enzyme N6-(dihydrolipoyl)lysine. Dihydrolipoylprotein + Lipoyl-carrier protein E2 <=> Glycine cleavage system H + Enzyme N6-(dihydrolipoyl)lysine (R12432, EC 2.3.1.204). Catalysed by lipoyl-[GcvH]:protein N-lipoyltransferase: lplA2 (USA300HOU_0582).

## Further reactions
  [Lipoyl-carrier protein E2]-N6-octanoyl-L-lysine => Enzyme N6-(dihydrolipoyl)lysine. [Lipoyl-carrier protein E2]-N6-octanoyl-L-lysine + [Fe-S] cluster scaffold protein carrying a [4Fe-4S]2+ cluster + 2 S-Adenosyl-L-methionine + 2 Reduced [2Fe-2S] ferredoxin + 8 H+ <=> Enzyme N6-(dihydrolipoyl)lysine + [Fe-S] cluster scaffold protein + 2 Hydrogen sulfide + 4 Fe2+ + 2 L-Methionine + 2 5'-Deoxyadenosine + 2 Oxidized [2Fe-2S] ferredoxin (R12423, EC 2.8.1.8). Catalysed by lipoyl synthase: lipA.
  Links Enzyme N6-(dihydrolipoyl)lysine + 2-Methylpropanoyl-CoA and [Dihydrolipoyllysine-residue (2-methylpropanoyl)transferase] S-(2-methylpropanoyl)dihydrolipoyllysine. 2-Methylpropanoyl-CoA + Enzyme N6-(dihydrolipoyl)lysine <=> CoA + [Dihydrolipoyllysine-residue (2-methylpropanoyl)transferase] S-(2-methylpropanoyl)dihydrolipoyllysine (R02662, EC 2.3.1.168). Catalysed by 2-oxoisovalerate dehydrogenase E2 component (dihydrolipoyl transacylase): bmfBB (USA300HOU_1517).
  Links Enzyme N6-(dihydrolipoyl)lysine + (S)-2-Methylbutanoyl-CoA and [Dihydrolipoyllysine-residue (2-methylpropanoyl)transferase] S-(2-methylbutanoyl)dihydrolipoyllysine. (S)-2-Methylbutanoyl-CoA + Enzyme N6-(dihydrolipoyl)lysine <=> CoA + [Dihydrolipoyllysine-residue (2-methylpropanoyl)transferase] S-(2-methylbutanoyl)dihydrolipoyllysine (R03174, EC 2.3.1.168). Catalysed by 2-oxoisovalerate dehydrogenase E2 component (dihydrolipoyl transacylase): bmfBB.
  Links Enzyme N6-(dihydrolipoyl)lysine + 3-Methylbutanoyl-CoA and [Dihydrolipoyllysine-residue (2-methylpropanoyl)transferase] S-(3-methylbutanoyl)dihydrolipoyllysine. 3-Methylbutanoyl-CoA + Enzyme N6-(dihydrolipoyl)lysine <=> CoA + [Dihydrolipoyllysine-residue (2-methylpropanoyl)transferase] S-(3-methylbutanoyl)dihydrolipoyllysine (R04097, EC 2.3.1.168). Catalysed by 2-oxoisovalerate dehydrogenase E2 component (dihydrolipoyl transacylase): bmfBB.
  2-Oxoglutarate + Thiamin diphosphate => 3-Carboxy-1-hydroxypropyl-ThPP. 2-Oxoglutarate + Thiamin diphosphate <=> 3-Carboxy-1-hydroxypropyl-ThPP + CO2 (R00621, EC 1.2.4.2). Catalysed by 2-oxoglutarate dehydrogenase E1 component: sucA (USA300HOU_1348).
  3-Carboxy-1-hydroxypropyl-ThPP + Enzyme N6-(lipoyl)lysine <=> [Dihydrolipoyllysine-residue succinyltransferase] S-succinyldihydrolipoyllysine + Thiamin diphosphate (R03316, EC 1.2.4.2). Catalysed by 2-oxoglutarate dehydrogenase E1 component: sucA.
  Links Thiamin diphosphate + 3-Methyl-2-oxobutanoic acid and 2-Methyl-1-hydroxypropyl-ThPP. 3-Methyl-2-oxobutanoic acid + Thiamin diphosphate <=> 2-Methyl-1-hydroxypropyl-ThPP + CO2 (R07599, EC 1.2.4.4). Catalysed by 2-oxoisovalerate dehydrogenase E1 component subunit alpha: odpA (USA300HOU_1519); 2-oxoisovalerate dehydrogenase E1 component subunit beta: USA300HOU_1518.
  Links 2-Methyl-1-hydroxypropyl-ThPP + Enzyme N6-(lipoyl)lysine and Thiamin diphosphate + [Dihydrolipoyllysine-residue (2-methylpropanoyl)transferase] S-(2-methylpropanoyl)dihydrolipoyllysine. 2-Methyl-1-hydroxypropyl-ThPP + Enzyme N6-(lipoyl)lysine <=> [Dihydrolipoyllysine-residue (2-methylpropanoyl)transferase] S-(2-methylpropanoyl)dihydrolipoyllysine + Thiamin diphosphate (R07600, EC 1.2.4.4). Catalysed by 2-oxoisovalerate dehydrogenase E1 component subunit alpha: odpA; 2-oxoisovalerate dehydrogenase E1 component subunit beta: USA300HOU_1518.
  Links Thiamin diphosphate + 4-Methyl-2-oxopentanoate and 3-Methyl-1-hydroxybutyl-ThPP. 4-Methyl-2-oxopentanoate + Thiamin diphosphate <=> 3-Methyl-1-hydroxybutyl-ThPP + CO2 (R07601, EC 1.2.4.4). Catalysed by 2-oxoisovalerate dehydrogenase E1 component subunit alpha: odpA; 2-oxoisovalerate dehydrogenase E1 component subunit beta: USA300HOU_1518.
  Links 3-Methyl-1-hydroxybutyl-ThPP + Enzyme N6-(lipoyl)lysine and Thiamin diphosphate + [Dihydrolipoyllysine-residue (2-methylpropanoyl)transferase] S-(3-methylbutanoyl)dihydrolipoyllysine. 3-Methyl-1-hydroxybutyl-ThPP + Enzyme N6-(lipoyl)lysine <=> [Dihydrolipoyllysine-residue (2-methylpropanoyl)transferase] S-(3-methylbutanoyl)dihydrolipoyllysine + Thiamin diphosphate (R07602, EC 1.2.4.4). Catalysed by 2-oxoisovalerate dehydrogenase E1 component subunit alpha: odpA; 2-oxoisovalerate dehydrogenase E1 component subunit beta: USA300HOU_1518.
  Links Thiamin diphosphate + (S)-3-Methyl-2-oxopentanoic acid and 2-Methyl-1-hydroxybutyl-ThPP. (S)-3-Methyl-2-oxopentanoic acid + Thiamin diphosphate <=> 2-Methyl-1-hydroxybutyl-ThPP + CO2 (R07603, EC 1.2.4.4). Catalysed by 2-oxoisovalerate dehydrogenase E1 component subunit alpha: odpA; 2-oxoisovalerate dehydrogenase E1 component subunit beta: USA300HOU_1518.
  Links 2-Methyl-1-hydroxybutyl-ThPP + Enzyme N6-(lipoyl)lysine and Thiamin diphosphate + [Dihydrolipoyllysine-residue (2-methylpropanoyl)transferase] S-(2-methylbutanoyl)dihydrolipoyllysine. 2-Methyl-1-hydroxybutyl-ThPP + Enzyme N6-(lipoyl)lysine <=> [Dihydrolipoyllysine-residue (2-methylpropanoyl)transferase] S-(2-methylbutanoyl)dihydrolipoyllysine + Thiamin diphosphate (R07604, EC 1.2.4.4). Catalysed by 2-oxoisovalerate dehydrogenase E1 component subunit alpha: odpA; 2-oxoisovalerate dehydrogenase E1 component subunit beta: USA300HOU_1518.
  [Dihydrolipoyllysine-residue succinyltransferase] S-glutaryldihydrolipoyllysine => Enzyme N6-(dihydrolipoyl)lysine + Glutaryl-CoA. Glutaryl-CoA + Enzyme N6-(dihydrolipoyl)lysine <=> CoA + [Dihydrolipoyllysine-residue succinyltransferase] S-glutaryldihydrolipoyllysine (R02571, EC 2.3.1.61). Catalysed by 2-oxoglutarate dehydrogenase E2 component (dihydrolipoamide succinyltransferase): odhB (USA300HOU_1347).
  [Dihydrolipoyllysine-residue succinyltransferase] S-succinyldihydrolipoyllysine => Succinyl-CoA + Enzyme N6-(dihydrolipoyl)lysine. Succinyl-CoA + Enzyme N6-(dihydrolipoyl)lysine <=> CoA + [Dihydrolipoyllysine-residue succinyltransferase] S-succinyldihydrolipoyllysine (R02570, EC 2.3.1.61). Catalysed by 2-oxoglutarate dehydrogenase E2 component (dihydrolipoamide succinyltransferase): odhB.
  (R)-Lipoate => Lipoyl-AMP. ATP + (R)-Lipoate <=> Diphosphate + Lipoyl-AMP (R07770, EC 6.3.1.20). Catalysed by lipoate---protein ligase: lplA1 (USA300HOU_0348).
  Octanoic acid => [Lipoyl-carrier protein E2]-N6-octanoyl-L-lysine. ATP + Octanoic acid + Lipoyl-carrier protein E2 <=> [Lipoyl-carrier protein E2]-N6-octanoyl-L-lysine + AMP + Diphosphate (R12429, EC 6.3.1.20). Catalysed by lipoate---protein ligase: lplA1.
  (R)-Lipoate => Lipoylprotein. ATP + (R)-Lipoate + Glycine cleavage system H <=> Lipoylprotein + AMP + Diphosphate (R12433, EC 6.3.1.20). Catalysed by lipoate---protein ligase: lplA1.
  Dihydrolipoate => Dihydrolipoyl-AMP. ATP + Dihydrolipoate <=> Dihydrolipoyl-AMP + Diphosphate (R12434). Catalysed by lipoate---protein ligase: lplA1.
  (R)-Lipoate => Enzyme N6-(lipoyl)lysine. ATP + (R)-Lipoate + Lipoyl-carrier protein E2 <=> Enzyme N6-(lipoyl)lysine + AMP + Diphosphate (R12449, EC 6.3.1.20). Catalysed by lipoate---protein ligase: lplA1.

## Modules complete in this genome
  Glycine cleavage system (M00621)
  Pyruvate oxidation, pyruvate => acetyl-CoA (M00307)
  Lipoic acid biosynthesis, animals and bacteria, octanoyl-ACP => dihydrolipoyl-H => dihydrolipoyl-E2 (M00883)
